Path2Models BMID000000142179: Citrate cycle (TCA cycle)
Organism: Propionibacterium acidipropionici (strain ATCC 4875 / DSM 20272 / JCM 6432 / NBRC 12425 / NCIMB 8070)
23 reactions and 32 genes.
The model assigns no subsystems; reactions are grouped by the KEGG pathway of their KEGG reaction, so a group may be only a fragment of its pathway. Arrows are two-way because the pipeline did not curate directions.

1. oxalosuccinate carboxy-lyase (2-oxoglutarate-forming), EC 1.1.1.41, 1.1.1.42, 4.1.1.-
   H(+) + oxalatosuccinate(3-) <=> CO(2) + 2-oxoglutarate  (intracellular)
   Genes: PACID_24540

2. 2-oxoglutarate:ferredoxin oxidoreductase (decarboxylating), EC 1.2.7.3
   2 H(+) + CO(2) + 2 reduced ferredoxin + succinyl-CoA(5-) <=> CoA + 2 oxidized ferredoxin + 2-oxoglutarate  (intracellular)
   Genes: PACID_26150 or PACID_26160 or PACID_12130 or PACID_16890 or PACID_19760 or PACID_24290

3. R00621, EC 1.2.4.2
   2 H(+) + 2-oxoglutarate + Thiamine diphosphate <=> CO(2) + 3-Carboxy-1-hydroxypropyl-ThPP  (intracellular)
   Genes: PACID_19760 or PACID_12130 or PACID_16890 or PACID_24290 or PACID_26150 or PACID_26160

4. R03316, EC 1.2.4.2
   [Dihydrolipoyllysine-residue succinyltransferase] S-succinyldihydrolipoyllysine + Thiamine diphosphate <=> 3-Carboxy-1-hydroxypropyl-ThPP + Enzyme N6-(lipoyl)lysine  (intracellular)
   Genes: PACID_19760 or PACID_12130 or PACID_16890 or PACID_24290 or PACID_26150 or PACID_26160

5. R03270, EC 1.2.4.1
   H(+) + [Dihydrolipoyllysine-residue acetyltransferase] S-acetyldihydrolipoyllysine + Thiamine diphosphate <=> 2-Hydroxyethyl-ThPP + Enzyme N6-(lipoyl)lysine  (intracellular)
   Genes: PACID_15020 or PACID_31110 or PACID_31120 or PACID_16890 or PACID_24290 or PACID_31100

6. pyruvate:thiamin diphosphate acetaldehydetransferase (decarboxylating), EC 1.2.4.1, 2.2.1.6, 4.1.1.1
   H(+) + H(+) + pyruvate + Thiamine diphosphate <=> CO(2) + 2-Hydroxyethyl-ThPP  (intracellular)
   Genes: PACID_15020 or PACID_31110 or PACID_31120 or PACID_00370 or PACID_20650 or PACID_20670 or PACID_16890 or PACID_24290 or PACID_31100

7. pyruvate:ferredoxin 2-oxidoreductase (CoA-acetylating), EC 1.2.7.-, 1.2.7.1
   H(+) + CO(2) + reduced ferredoxin + acetyl-CoA(4-) <=> CoA + oxidized ferredoxin + pyruvate  (intracellular)
   Genes: PACID_15020 or PACID_16890 or PACID_24290 or PACID_31100 or PACID_31110 or PACID_31120 or PACID_05170

8. Pyruvate:carbon-dioxide ligase (ADP-forming), EC 6.4.1.1
   pyruvate + ATP + bicarbonate <=> H(+) + oxaloacetate + ADP + phosphate  (intracellular)
   Genes: PACID_00400 or PACID_02190 or PACID_07970

9. acetyl-CoA:oxaloacetate C-acetyltransferase (thioester-hydrolysing), EC 2.3.3.1, 2.3.3.3, 4.1.3.7
   H2O + acetyl-CoA(4-) + oxaloacetate <=> H(+) + CoA + citrate  (intracellular)
   Genes: PACID_21030 or PACID_33270 or PACID_26230

10. citrate hydro-lyase (cis-aconitate-forming), EC 4.2.1.3, 4.2.1.4
   H2O + cis-aconitate(3-) <=> citrate  (intracellular)
   Genes: PACID_16330

11. acetyl-CoA:oxaloacetate C-acetyltransferase [(pro-S)-carboxymethyl-forming, ADP-phosphorylating], EC 2.3.3.8, 4.1.3.6
   CoA + citrate + ATP <=> acetyl-CoA(4-) + oxaloacetate + ADP + phosphate  (intracellular)
   Genes: PACID_21030 or PACID_33270 or PACID_26230

12. acetyl-CoA:enzyme N6-(dihydrolipoyl)lysine S-acetyltransferase, EC 2.3.1.12
   dihydrolipoylprotein + acetyl-CoA(4-) <=> CoA + [Dihydrolipoyllysine-residue acetyltransferase] S-acetyldihydrolipoyllysine  (intracellular)
   Genes: PACID_31100 or PACID_15020 or PACID_16890 or PACID_24290 or PACID_31110 or PACID_31120

13. (S)-malate:NAD+ oxidoreductase, EC 1.1.1.299, 1.1.1.37, 1.1.1.38
   H(+) + NADH(2-) + oxaloacetate <=> NAD(+) + (S)-malate  (intracellular)
   Genes: PACID_24560

14. (S)-malate hydro-lyase (fumarate-forming), EC 4.2.1.2
   H2O + fumarate(2-) <=> (S)-malate  (intracellular)
   Genes: PACID_33440

15. enzyme N6-(dihydrolipoyl)lysine:NAD+ oxidoreductase, EC 1.8.1.4
   H(+) + NADH(2-) + Enzyme N6-(lipoyl)lysine <=> dihydrolipoylprotein + NAD(+)  (intracellular)
   Genes: PACID_16890 or PACID_24290 or PACID_12130 or PACID_19760 or PACID_26150 or PACID_26160 or PACID_15020 or PACID_31100 or PACID_31110 or PACID_31120

16. succinyl-CoA:enzyme N6-(dihydrolipoyl)lysine S-succinyltransferase, EC 2.3.1.61
   dihydrolipoylprotein + succinyl-CoA(5-) <=> CoA + [Dihydrolipoyllysine-residue succinyltransferase] S-succinyldihydrolipoyllysine  (intracellular)
   Genes: PACID_12130 or PACID_16890 or PACID_19760 or PACID_24290 or PACID_26150 or PACID_26160

17. Isocitrate:NAD+ oxidoreductase (decarboxylating), EC 1.1.1.286, 1.1.1.41
   NAD(+) + isocitrate(3-) <=> NADH(2-) + CO(2) + 2-oxoglutarate  (intracellular)
   Genes: PACID_24540

18. Isocitrate:NADP+ oxidoreductase, EC 1.1.1.42
   H(+) + oxalatosuccinate(3-) + NADPH <=> NADP(+) + isocitrate(3-)  (intracellular)
   Genes: PACID_24540

19. isocitrate hydro-lyase (cis-aconitate-forming), EC 4.2.1.3
   H2O + cis-aconitate(3-) <=> isocitrate(3-)  (intracellular)
   Genes: PACID_16330

20. Succinate:CoA ligase (ADP-forming), EC 6.2.1.4, 6.2.1.5
   ADP + phosphate + succinyl-CoA(5-) <=> CoA + succinate(2-) + ATP  (intracellular)
   Genes: PACID_24700 or PACID_24710

21. Succinate:CoA ligase (GDP-forming), EC 6.2.1.4
   H(+) + CoA + succinate(2-) + GTP <=> GDP(2-) + phosphate + succinyl-CoA(5-)  (intracellular)
   Genes: PACID_24700 or PACID_24710

22. Succinate:CoA ligase (IDP-forming), EC 6.2.1.4
   H(+) + phosphate + IDP + succinyl-CoA(5-) <=> CoA + succinate(2-) + ITP(3-)  (intracellular)
   Genes: PACID_24700 or PACID_24710

23. Succinate:ubiquinone oxidoreductase, EC 1.3.5.1
   succinate(2-) + Ubiquinone <=> Ubiquinol + fumarate(2-)  (intracellular)
   Genes: PACID_18400 or PACID_18410 or PACID_18420 or PACID_21310 or PACID_21320 or PACID_21330